One subsystem of target_model_Cluster25_nrps_ladderane_arylpolyene (kaist-sbml/gem), a genome-scale metabolic model of an organism or community that the file does not name: 31 reactions and 73 genes.

- 2 Pyruvate + H+ => CO2 + (S)-2-Acetolactate in the cytoplasm. acetolactate synthase (EC 2.2.1.6), encoded by (SAP1_RS09630 and SAP1_RS05295 and SAP1_RS36805 and SAP1_RS27630 and SAP1_RS27345 and SAP1_RS10960 and SAP1_RS10705 and SAP1_RS14280 and SAP1_RS14275) or SAP1_RS05295 or SAP1_RS27345 or SAP1_RS14280.
- (S)-2-Acetolactate + NADPH + H+ => (R)-2,3-Dihydroxy-3-methylbutanoate + NADP+ in the cytoplasm. acetohydroxy acid isomeroreductase, encoded by SAP1_RS14270.
- (R)-2,3-Dihydroxy-3-methylbutanoate => H2O + 3-Methyl-2-oxobutanoate in the cytoplasm. dihydroxy-acid dehydratase (2,3-dihydroxy-3-methylbutanoate) (EC 4.2.1.9), encoded by SAP1_RS32835 or SAP1_RS24425 or SAP1_RS32835 or SAP1_RS24425.
- Acetyl-CoA + 3-Methyl-2-oxobutanoate + H2O => H+ + 3-Carboxy-3-hydroxy-4-methylpentanoate + CoA in the cytoplasm. 2-isopropylmalate synthase (EC 2.3.3.13), encoded by SAP1_RS28985.
- H2O + 2-Isopropylmaleate <=> 3-Carboxy-3-hydroxy-4-methylpentanoate in the cytoplasm. 2-isopropylmalate hydratase (EC 4.2.1.33), encoded by SAP1_RS14025 and SAP1_RS14020.
- NAD+ + CoA + 3-Methyl-2-oxobutanoate => NADH + CO2 + Isobutyryl-CoA in the cytoplasm. 2-oxoisovalerate dehydrogenase (acylating; 3-methyl-2-oxobutanoate) (EC 1.2.1.25), encoded by (SAP1_RS22705 and SAP1_RS22635 and SAP1_RS22700 and SAP1_RS22630) or (SAP1_RS22710 and SAP1_RS22640 and SAP1_RS22705 and SAP1_RS22635 and SAP1_RS22700 and SAP1_RS22630) or (SAP1_RS03860 and SAP1_RS37835 and SAP1_RS22710 and SAP1_RS22640) or SAP1_RS17345 or SAP1_RS31110 or SAP1_RS03860 or SAP1_RS11350.
- FAD + Isobutyryl-CoA => 2-Methylprop-2-enoyl-CoA + FADH2 in the cytoplasm. acyl-CoA dehydrogenase (Isobutiryl-CoA), encoded by SAP1_RS35640 or SAP1_RS10125 or SAP1_RS20045 or SAP1_RS04105 or SAP1_RS06840 or SAP1_RS13430 or SAP1_RS27290 or SAP1_RS07235 or SAP1_RS12100 or SAP1_RS33720 or SAP1_RS27315 or SAP1_RS34075 or SAP1_RS34005 or SAP1_RS36710 or SAP1_RS25995.
- 2-Methylprop-2-enoyl-CoA + H2O => (S)-3-Hydroxyisobutyryl-CoA in the cytoplasm. 3-hydroxyacyl-CoA dehydratase (3-hydroxyisobutyryl-CoA) (EC 4.2.1.17), encoded by SAP1_RS08920 or SAP1_RS22615 or SAP1_RS34750 or SAP1_RS11750 or SAP1_RS10095 or SAP1_RS14965.
- 2-Oxoglutarate + L-Valine <=> 3-Methyl-2-oxobutanoate + L-Glutamate in the cytoplasm. valine transaminase (EC 2.6.1.42, 2.6.1.6), encoded by SAP1_RS35060.
- L-Isoleucine + 2-Oxoglutarate <=> L-Glutamate + (S)-3-Methyl-2-oxopentanoate in the cytoplasm. isoleucine transaminase (EC 2.6.1.42), encoded by SAP1_RS35060.
- (S)-3-Methyl-2-oxopentanoate + NAD+ + CoA => NADH + CO2 + 2-Methylbutanoyl-CoA in the cytoplasm. 2-oxoisovalerate dehydrogenase (acylating; 3-methyl-2-oxopentanoate) (EC 1.2.1, 1.2.1.25), encoded by (SAP1_RS22705 and SAP1_RS22635 and SAP1_RS22700 and SAP1_RS22630) or (SAP1_RS22710 and SAP1_RS22640 and SAP1_RS22705 and SAP1_RS22635 and SAP1_RS22700 and SAP1_RS22630) or (SAP1_RS03860 and SAP1_RS37835 and SAP1_RS22710 and SAP1_RS22640) or SAP1_RS17345 or SAP1_RS31110 or SAP1_RS03860 or SAP1_RS11350.
- FAD + 2-Methylbutanoyl-CoA => trans-2-Methylbut-2-enoyl-CoA + FADH2 in the cytoplasm. acyl-CoA dehydrogenase (2-Methyl-butanoyl-CoA) (EC 1.3.99.3), encoded by SAP1_RS35640 or SAP1_RS10125 or SAP1_RS20045 or SAP1_RS04105 or SAP1_RS06840 or SAP1_RS13430 or SAP1_RS27290 or SAP1_RS07235 or SAP1_RS12100 or SAP1_RS33720 or SAP1_RS27315 or SAP1_RS34075 or SAP1_RS34005 or SAP1_RS36710 or SAP1_RS25995.
- trans-2-Methylbut-2-enoyl-CoA + H2O => (S)-3-Hydroxy-2-methylbutyryl-CoA in the cytoplasm. 2-Methylprop-2-enoyl-CoA (2-Methylbut-2-enoyl-CoA) (EC 4.2.1.17), encoded by SAP1_RS08920 or SAP1_RS22615 or SAP1_RS34750 or SAP1_RS11750 or SAP1_RS10095 or SAP1_RS14965.
- (S)-3-Hydroxy-2-methylbutyryl-CoA + NAD+ <=> NADH + 2-Methyl-3-acetoacetyl-CoA + H+ in the cytoplasm. 3-hydroxyacyl-CoA dehydrogenase (2-Methylacetoacetyl-CoA) (EC 1.1.1.178, 1.1.1.35), encoded by SAP1_RS08920 or SAP1_RS22615 or SAP1_RS34750 or SAP1_RS11750 or SAP1_RS10095 or SAP1_RS14965.
- CoA + 2-Methyl-3-acetoacetyl-CoA <=> Propanoyl-CoA + Acetyl-CoA in the cytoplasm. acetyl-CoA C-acetyltransferase, encoded by SAP1_RS08925 or SAP1_RS30200 or SAP1_RS18210 or SAP1_RS11745 or SAP1_RS36190 or SAP1_RS08535 or SAP1_RS14895 or SAP1_RS07410 or SAP1_RS31995 or SAP1_RS30200 or SAP1_RS36190 or SAP1_RS08535 or SAP1_RS14895 or SAP1_RS07410 or SAP1_RS31995.
- L-Leucine + 2-Oxoglutarate <=> 4-Methyl-2-oxopentanoate + L-Glutamate in the cytoplasm. leucine transaminase (EC 2.6.1.42, 2.6.1.6, 2.6.1.67), encoded by SAP1_RS35060.
- 4-Methyl-2-oxopentanoate + NAD+ + CoA => Isovaleryl-CoA + NADH + CO2 in the cytoplasm. 2-oxoisovalerate dehydrogenase (acylating; 4-methyl-2-oxopentaoate), encoded by (SAP1_RS22705 and SAP1_RS22635 and SAP1_RS22700 and SAP1_RS22630) or (SAP1_RS22710 and SAP1_RS22640 and SAP1_RS22705 and SAP1_RS22635 and SAP1_RS22700 and SAP1_RS22630) or (SAP1_RS03860 and SAP1_RS37835 and SAP1_RS22710 and SAP1_RS22640) or SAP1_RS17345 or SAP1_RS31110 or SAP1_RS03860 or SAP1_RS11350.
- FAD + Isovaleryl-CoA => 3-Methylbut-2-enoyl-CoA + FADH2 in the cytoplasm. acyl-CoA dehydrogenase (Isovaleryl-CoA), encoded by SAP1_RS35640 or SAP1_RS10125 or SAP1_RS20045 or SAP1_RS04105 or SAP1_RS06840 or SAP1_RS13430 or SAP1_RS27290 or SAP1_RS07235 or SAP1_RS12100 or SAP1_RS33720 or SAP1_RS27315 or SAP1_RS34075 or SAP1_RS34005 or SAP1_RS36710 or SAP1_RS25995.
- Bicarbonate + ATP + 3-Methylbut-2-enoyl-CoA => H+ + 3-Methylglutaconyl-CoA + ADP + Phosphate in the cytoplasm. methylcrotonoyl-CoA carboxylase (EC 6.4.1.4), encoded by SAP1_RS20055 and SAP1_RS14135 and SAP1_RS17305 and SAP1_RS12080 and SAP1_RS27305 and SAP1_RS20050 and SAP1_RS34505 and SAP1_RS17330 and SAP1_RS27300.
- 3-Hydroxy-2-methylpropanoate + NAD+ <=> (S)-Methylmalonate semialdehyde + H+ + NADH in the cytoplasm. 3-hydroxyisobutyrate dehydrogenase, encoded by SAP1_RS08210.
- Hydroxymethylglutaryl-CoA => Acetyl-CoA + Acetoacetate in the cytoplasm. hydroxymethylglutaryl-CoA lyase (EC 4.1.3.4), encoded by SAP1_RS27295.
- Acetoacetate + Succinyl-CoA => Succinate + Acetoacetyl-CoA in the cytoplasm. 3-oxoacid CoA-transferase (Succinyl-CoA: acetoacetate) (EC 2.8.3.5), encoded by SAP1_RS09025 and SAP1_RS09020.
- NAD+ + L-Isoleucine + H2O => (S)-3-Methyl-2-oxopentanoate + NADH + H+ + Ammonium in the cytoplasm. isoleucine dehydrogenase (NAD, irreversible), encoded by SAP1_RS21420.
- NAD+ + 3-Carboxy-2-hydroxy-4-methylpentanoate => NADH + H+ + 3-Carboxy-4-methyl-2-oxopentanoate in the cytoplasm. 3-isopropylmalate dehydrogenase (EC 1.1.1.85), encoded by SAP1_RS14210.
- 3-Carboxy-4-methyl-2-oxopentanoate + H+ => 4-Methyl-2-oxopentanoate + CO2 in the cytoplasm. 2-Oxo-4-methyl-3-carboxypentanoate decarboxylation (EC 1.1.1.85), spontaneous (no gene).
- 3-Carboxy-2-hydroxy-4-methylpentanoate <=> H2O + 2-Isopropylmaleate in the cytoplasm. 3-isopropylmalate dehydratase (EC 4.2.1.33), encoded by SAP1_RS14025 and SAP1_RS14020.
- L-Threonine => Ammonium + 2-Oxobutanoate in the cytoplasm. L-threonine deaminase (EC 4.3.1.19), encoded by SAP1_RS17150.
- Pyruvate + H+ + 2-Oxobutanoate => CO2 + (S)-2-Aceto-2-hydroxybutanoate in the cytoplasm. 2-aceto-2-hydroxybutanoate synthase (EC 2.2.1.6), encoded by (SAP1_RS09630 and SAP1_RS05295 and SAP1_RS36805 and SAP1_RS27630 and SAP1_RS27345 and SAP1_RS10960 and SAP1_RS10705 and SAP1_RS14280 and SAP1_RS14275) or SAP1_RS05295 or SAP1_RS27345 or SAP1_RS14280.
- (S)-2-Aceto-2-hydroxybutanoate + NADPH + H+ => (R)-2,3-Dihydroxy-3-methylpentanoate + NADP+ in the cytoplasm. ketol-acid reductoisomerase (2-Aceto-2-hydroxybutanoate), encoded by SAP1_RS14270.
- (R)-2,3-Dihydroxy-3-methylpentanoate => (S)-3-Methyl-2-oxopentanoate + H2O in the cytoplasm. Dihydroxy-acid dehydratase (2,3-dihydroxy-3-methylpentanoate) (EC 4.2.1.9), encoded by SAP1_RS32835 or SAP1_RS24425 or SAP1_RS32835 or SAP1_RS24425.
- H2O + NAD+ + L-Valine => H+ + Ammonium + 3-Methyl-2-oxobutanoate + NADH in the cytoplasm. valine dehydrogenase (NAD, irreversible), encoded by SAP1_RS21420.

Genes: SAP1_RS08925, SAP1_RS30200, SAP1_RS18210, SAP1_RS11745, SAP1_RS36190, SAP1_RS08535, SAP1_RS14895, SAP1_RS07410, SAP1_RS31995, SAP1_RS09630, SAP1_RS05295, SAP1_RS36805, SAP1_RS27630, SAP1_RS27345, SAP1_RS10960, SAP1_RS10705, SAP1_RS14280, SAP1_RS14275, SAP1_RS35640, SAP1_RS10125, SAP1_RS20045, SAP1_RS04105, SAP1_RS06840, SAP1_RS13430, SAP1_RS27290, SAP1_RS07235, SAP1_RS12100, SAP1_RS33720, SAP1_RS27315, SAP1_RS34075, SAP1_RS34005, SAP1_RS36710, SAP1_RS25995, SAP1_RS32835, SAP1_RS24425, SAP1_RS08920, SAP1_RS22615, SAP1_RS34750, SAP1_RS11750, SAP1_RS10095, SAP1_RS14965, SAP1_RS08210, SAP1_RS27295, SAP1_RS21420, SAP1_RS35060, SAP1_RS14210, SAP1_RS14025, SAP1_RS14020, SAP1_RS28985, SAP1_RS14270, SAP1_RS20055, SAP1_RS14135, SAP1_RS17305, SAP1_RS12080, SAP1_RS27305, SAP1_RS20050, SAP1_RS34505, SAP1_RS17330, SAP1_RS27300, SAP1_RS09025, SAP1_RS09020, SAP1_RS22705, SAP1_RS22635, SAP1_RS22700, SAP1_RS22630, SAP1_RS22710, SAP1_RS22640, SAP1_RS03860, SAP1_RS37835, SAP1_RS17345, SAP1_RS31110, SAP1_RS11350, SAP1_RS17150

Subsystem: Valine, Leucine, and Isoleucine Metabolism